Metabolic pathways - Actinoalloteichus hymeniacidonis (part 7 of 7)
KEGG pathway ahm01100
Organism: Actinoalloteichus hymeniacidonis (Prokaryotes > Bacteria > Actinomycetota > Actinoalloteichus)
The steps and any description are KEGG's general ones. This genome's genes are matched to them by orthology.

Further reactions:
- 5-Oxoproline <=> L-Glutamate. ATP + 5-Oxoproline + 2 H2O <=> ADP + Orthophosphate + L-Glutamate (R00251, EC 3.5.2.9). Catalysed by 5-oxoprolinase (ATP-hydrolysing) subunit A: TL08_09520.
- Propanoate <=> Propanoyl-CoA. ATP + Propanoate + CoA <=> AMP + Diphosphate + Propanoyl-CoA (R00925, EC 6.2.1.1). Catalysed by acetyl-CoA synthetase: TL08_01360.
- Propanoate <=> Propanoyl phosphate. ATP + Propanoate <=> ADP + Propanoyl phosphate (R01353, EC 2.7.2.1). Catalysed by acetate kinase: TL08_11100.
- D-Tagatose 6-phosphate <=> D-Tagatose 1,6-bisphosphate. D-Tagatose 6-phosphate + ATP <=> D-Tagatose 1,6-bisphosphate + ADP (R03236, EC 2.7.1.11). Catalysed by ATP-dependent phosphofructokinase / diphosphate-dependent phosphofructokinase: TL08_21655.
- myo-Inositol 4-phosphate <=> myo-Inositol. myo-Inositol 4-phosphate + H2O <=> myo-Inositol + Orthophosphate (R01186, EC 3.1.3.25). Catalysed by myo-inositol-1(or 4)-monophosphatase: TL08_02590, TL08_08390, TL08_24500.
- Glycerone <=> Glycerone phosphate. Phosphoenolpyruvate + Glycerone <=> Pyruvate + Glycerone phosphate (R01012, EC 2.7.1.121). Catalysed by phosphoenolpyruvate---glycerone phosphotransferase subunit DhaK: TL08_07435; phosphoenolpyruvate---glycerone phosphotransferase subunit DhaL: TL08_07440; phosphoenolpyruvate---glycerone phosphotransferase subunit DhaM: TL08_07445.
- 4-Aminobutyraldehyde <=> 4-Aminobutanoate. 4-Aminobutyraldehyde + NADP+ + H2O <=> 4-Aminobutanoate + NADPH + H+ (R01986, EC 1.2.1.3). Catalysed by aldehyde dehydrogenase (NAD+): TL08_07930, TL08_24300.
- 4-Aminobutyraldehyde <=> 4-Aminobutanoate. 4-Aminobutyraldehyde + NAD+ + H2O <=> 4-Aminobutanoate + NADH + H+ (R02549, EC 1.2.1.3). Catalysed by aldehyde dehydrogenase (NAD+): TL08_07930, TL08_24300.
- Creatinine <=> Creatine. Creatinine + H2O <=> Creatine (R01884, EC 3.5.2.10). Catalysed by creatinine amidohydrolase: TL08_10330.
- L-Glutamate 5-semialdehyde <=> L-Glutamate. L-Glutamate 5-semialdehyde + NAD+ + H2O <=> L-Glutamate + NADH + H+ (R00245, EC 1.2.1.88). Catalysed by 1-pyrroline-5-carboxylate dehydrogenase: TL08_23230.
- UDP-L-arabinose <=> UDP-L-arabinofuranose (R09009, EC 5.4.99.9). Catalysed by UDP-galactopyranose mutase: TL08_00700.
- Arabinan <=> L-Arabinose. Arabinan + H2O <=> Arabinan + L-Arabinose (R01762, EC 3.2.1.55). Catalysed by alpha-L-arabinofuranosidase: TL08_03920.
- Raffinose <=> Sucrose. Raffinose + H2O <=> D-Galactose + Sucrose (R01103, EC 3.2.1.22). Catalysed by alpha-galactosidase: TL08_15295.
- Melibiose <=> D-Glucose. Melibiose + H2O <=> D-Galactose + D-Glucose (R01101, EC 3.2.1.22). Catalysed by alpha-galactosidase: TL08_15295.
- D-Gal alpha 1->6D-Gal alpha 1->6D-Glucose <=> D-Galactose. D-Gal alpha 1->6D-Gal alpha 1->6D-Glucose + H2O <=> D-Galactose + Melibiose (R05549, EC 3.2.1.22). Catalysed by alpha-galactosidase: TL08_15295.
- Raffinose <=> Stachyose. Stachyose + H2O <=> Raffinose + D-Galactose (R03634, EC 3.2.1.22). Catalysed by alpha-galactosidase: TL08_15295.
- sn-Glycerol 3-phosphate <=> Glycerol. sn-Glycerol 3-phosphate + H2O <=> Glycerol + Orthophosphate (R00841, EC 3.1.3.21). Catalysed by glycerol-1-phosphatase: TL08_18055.
- sn-Glycerol 3-phosphate <=> Glycerone phosphate. sn-Glycerol 3-phosphate + NAD+ <=> Glycerone phosphate + NADH + H+ (R00842, EC 1.1.1.94). Catalysed by glycerol-3-phosphate dehydrogenase (NAD(P)+): TL08_22615.
- sn-Glycerol 3-phosphate <=> Glycerone phosphate. sn-Glycerol 3-phosphate + NADP+ <=> Glycerone phosphate + NADPH + H+ (R00844, EC 1.1.1.94). Catalysed by glycerol-3-phosphate dehydrogenase (NAD(P)+): TL08_22615.
- sn-Glycerol 3-phosphate <=> Glycerol. ATP + Glycerol <=> ADP + sn-Glycerol 3-phosphate (R00847, EC 2.7.1.30). Catalysed by glycerol kinase: TL08_23785.
- sn-Glycerol 3-phosphate <=> Glycerone phosphate. sn-Glycerol 3-phosphate + FAD <=> Glycerone phosphate + FADH2 (R00848, EC 1.1.5.3). Catalysed by glycerol-3-phosphate dehydrogenase: TL08_23795.
- 1,2-Diacyl-sn-glycerol <=> 1,2-Diacyl-3-alpha-D-glucosyl-sn-glycerol. UDP-glucose + 1,2-Diacyl-sn-glycerol <=> UDP + 1,2-Diacyl-3-alpha-D-glucosyl-sn-glycerol (R10850, EC 2.4.1.337). Catalysed by 1,2-diacylglycerol 3-alpha-glucosyltransferase: TL08_17750.
- N-Acetyl-D-glucosamine 6-phosphate <=> D-Glucosamine 6-phosphate. N-Acetyl-D-glucosamine 6-phosphate + H2O <=> D-Glucosamine 6-phosphate + Acetate (R02059, EC 3.5.1.25). Catalysed by N-acetylglucosamine-6-phosphate deacetylase: TL08_26225.
- N-Acetyl-D-glucosamine 6-phosphate <=> N-Acetylmuramic acid 6-phosphate. (R)-Lactate + N-Acetyl-D-glucosamine 6-phosphate <=> N-Acetylmuramic acid 6-phosphate + H2O (R08555, EC 4.2.1.126). Catalysed by N-acetylmuramic acid 6-phosphate etherase: TL08_01395.
- 3-(Methylthio)propanoate <=> 1,2-Dihydroxy-5-(methylthio)pent-1-en-3-one. 1,2-Dihydroxy-5-(methylthio)pent-1-en-3-one + Oxygen <=> 3-(Methylthio)propanoate + Formate + CO (R07363, EC 1.13.11.53). Catalysed by 1,2-dihydroxy-3-keto-5-methylthiopentene dioxygenase: TL08_12700.
- 1-Aminocyclopropane-1-carboxylate <=> 2-Oxobutanoate. 1-Aminocyclopropane-1-carboxylate + H2O <=> 2-Oxobutanoate + Ammonia (R00997, EC 3.5.99.7). Catalysed by 1-aminocyclopropane-1-carboxylate deaminase: TL08_17290.
- Lactosylceramide <=> Globotriaosylceramide. H2O + Globotriaosylceramide <=> D-Galactose + Lactosylceramide (R05961, EC 3.2.1.22). Catalysed by alpha-galactosidase: TL08_15295.
- Globotriaosylceramide <=> Globoside. H2O + Globoside <=> N-Acetyl-D-galactosamine + Globotriaosylceramide (R05963, EC 3.2.1.52). Catalysed by hexosaminidase: TL08_16755.
- GM3 <=> GM2. GM2 + H2O <=> GM3 + N-Acetyl-D-galactosamine (R06004, EC 3.2.1.52). Catalysed by hexosaminidase: TL08_16755.
- Pectate <=> 4-(4-Deoxy-alpha-D-gluc-4-enuronosyl)-D-galacturonate. Pectate <=> 4-(4-Deoxy-alpha-D-gluc-4-enuronosyl)-D-galacturonate + Pectate (R02361, EC 4.2.2.2). Catalysed by pectate lyase: TL08_04085, TL08_18855, TL08_20690, TL08_20695; pectate lyase: TL08_20795.
- 5-Dehydro-4-deoxy-D-glucuronate <=> (4S)-4,6-Dihydroxy-2,5-dioxohexanoate (R04383, EC 5.3.1.17). Catalysed by 4-deoxy-L-threo-5-hexosulose-uronate ketol-isomerase: TL08_17705.
- 4-Deoxy-L-threo-hex-4-enopyranuronate <=> 5-Dehydro-4-deoxy-D-glucuronate (R13196, EC 4.2.99.25). Catalysed by unsaturated pyranuronate lyase: TL08_09985.
- CDP-diacylglycerol <=> Phosphatidylglycerophosphate. CDP-diacylglycerol + sn-Glycerol 3-phosphate <=> CMP + Phosphatidylglycerophosphate (R01801, EC 2.7.8.5). Catalysed by CDP-diacylglycerol---glycerol-3-phosphate 3-phosphatidyltransferase: TL08_09375.
- CDP-diacylglycerol + Phosphatidylglycerol <=> Cardiolipin. Phosphatidylglycerol + CDP-diacylglycerol <=> Cardiolipin + CMP (R02030, EC 2.7.8.41). Catalysed by cardiolipin synthase (CMP-forming): TL08_10735.
- D-Glucose 6-phosphate <=> D-Glucose. ATP + D-Glucose <=> ADP + D-Glucose 6-phosphate (R00299, EC 2.7.1.2). Catalysed by glucokinase: TL08_08835, TL08_21680, TL08_26220.
- D-Glucose 6-phosphate <=> D-Fructose 6-phosphate (R00771, EC 5.3.1.9). Catalysed by glucose-6-phosphate isomerase: TL08_11690.
- D-Glucose 6-phosphate <=> 1D-myo-Inositol 3-phosphate (R07324, EC 5.5.1.4). Catalysed by myo-inositol-1-phosphate synthase: TL08_23875, TL08_26795.
- Lactosylceramide sulfate <=> Gangliotriaosylceramide-II3 sulfate. Gangliotriaosylceramide-II3 sulfate + H2O <=> Lactosylceramide sulfate + N-Acetyl-D-galactosamine (R12963, EC 3.2.1.52). Catalysed by hexosaminidase: TL08_16755.
- Glutathione <=> Cys-Gly. Glutathione + H2O <=> Cys-Gly + L-Glutamate (R00494, EC 3.4.19.13). Catalysed by gamma-glutamyltranspeptidase / glutathione hydrolase: TL08_17055.
- Cys-Gly <=> Glycine + L-Cysteine. Cys-Gly + H2O <=> L-Cysteine + Glycine (R00899, EC 3.4.11.1, 3.4.11.2). Catalysed by leucyl aminopeptidase: TL08_04615, TL08_21855; aminopeptidase N: TL08_07920.
- Glutathione <=> (5-L-Glutamyl)-L-amino acid. Glutathione + L-Amino acid <=> Cys-Gly + (5-L-Glutamyl)-L-amino acid (R01262, EC 2.3.2.2). Catalysed by gamma-glutamyltranspeptidase / glutathione hydrolase: TL08_17055.
- R-S-Glutathione <=> R-S-Cysteinylglycine. R-S-Glutathione + H2O <=> R-S-Cysteinylglycine + L-Glutamate (R03916, EC 2.3.2.2). Catalysed by gamma-glutamyltranspeptidase / glutathione hydrolase: TL08_17055.
- R-S-Cysteinylglycine <=> S-Substituted L-cysteine. R-S-Cysteinylglycine + H2O <=> S-Substituted L-cysteine + Glycine (R04951, EC 3.4.11.1, 3.4.11.2). Catalysed by leucyl aminopeptidase: TL08_04615, TL08_21855; aminopeptidase N: TL08_07920.
- L-Fuculose 1-phosphate <=> Glycerone phosphate. L-Fuculose 1-phosphate <=> Glycerone phosphate + (S)-Lactaldehyde (R02262, EC 4.1.2.17). Catalysed by L-fuculose-phosphate aldolase: TL08_15785.
- L-Fucose <=> L-Fucono-1,5-lactone. L-Fucose + NAD+ <=> L-Fucono-1,5-lactone + NADH + H+ (R08926, EC 1.1.1.122). Catalysed by D-threo-aldose 1-dehydrogenase: TL08_11185.
- L-Fucono-1,5-lactone <=> L-Fuconate. L-Fucono-1,5-lactone + H2O <=> L-Fuconate (R10689, EC 3.1.1.120). Catalysed by L-fucono-1,5-lactonase: TL08_11190.
- Nitroalkane <=> Nitrite. Ethylnitronate + Oxygen + Reduced FMN <=> Acetaldehyde + Nitrite + FMN + H2O (R00025, EC 1.13.12.16). Catalysed by nitronate monooxygenase: TL08_21490.
- Peptide <=> L-Proline. Peptide + H2O <=> L-Proline + Peptide (R00135, EC 3.4.11.5). Catalysed by proline iminopeptidase: TL08_10020, TL08_13505.
- (R)-Malate <=> Pyruvate. (R)-Malate + NAD+ <=> Pyruvate + CO2 + NADH + H+ (R00215, EC 1.1.1.83). Catalysed by tartrate dehydrogenase/decarboxylase / D-malate dehydrogenase: TL08_17810.
- 4-Hydroxy-2-oxoglutarate <=> Glyoxylate. 4-Hydroxy-2-oxoglutarate <=> Pyruvate + Glyoxylate (R00470, EC 4.1.3.42). Catalysed by 2-dehydro-3-deoxyphosphogluconate aldolase / (4S)-4-hydroxy-2-oxoglutarate aldolase: TL08_08495, TL08_12470.
- L-Asparagine <=> L-Aspartate. L-Asparagine + H2O <=> L-Aspartate + Ammonia (R00485, EC 3.5.1.1). Catalysed by L-asparaginase: TL08_19450.
- L-Asparagine <=> L-Aspartate. ATP + L-Aspartate + L-Glutamine + H2O <=> AMP + Diphosphate + L-Asparagine + L-Glutamate (R00578, EC 6.3.5.4). Catalysed by asparagine synthase (glutamine-hydrolysing): TL08_07690, TL08_21790.
- ITP <=> IMP. ITP + H2O <=> IMP + Diphosphate (R00720, EC 3.6.1.66). Catalysed by XTP/dITP diphosphohydrolase: TL08_06540.
- ITP <=> IDP. ATP + IDP <=> ADP + ITP (R00722, EC 2.7.4.6). Catalysed by nucleoside-diphosphate kinase: TL08_08115.
- Ethanol <=> Acetaldehyde. Ethanol + NADP+ <=> Acetaldehyde + NADPH + H+ (R00746, EC 1.1.1.2). Catalysed by alcohol dehydrogenase (NADP+): TL08_05430, TL08_18800.
- Dolichyl phosphate D-mannose <=> GDP-mannose + Dolichyl phosphate. GDP-mannose + Dolichyl phosphate <=> GDP + Dolichyl phosphate D-mannose (R01009, EC 2.4.1.83). Catalysed by dolichol-phosphate mannosyltransferase: TL08_13910.
- D-Ribose <=> D-Ribose 5-phosphate. ATP + D-Ribose <=> ADP + D-Ribose 5-phosphate (R01051, EC 2.7.1.15). Catalysed by ribokinase: TL08_26965.
- O-Acetyl-L-homoserine <=> L-Homocysteine. O-Acetyl-L-homoserine + Hydrogen sulfide <=> L-Homocysteine + Acetate (R01287, EC 2.5.1.49). Catalysed by O-acetylhomoserine (thiol)-lyase: TL08_20175.
- D-Xylose <=> D-Xylulose (R01432, EC 5.3.1.5). Catalysed by xylose isomerase: TL08_23885.
- D-Xylose <=> Xylitol. Xylitol + Oxygen <=> D-Xylose + Hydrogen peroxide (R07152, EC 1.1.3.41). Catalysed by alditol oxidase: TL08_13395.
- Cob(I)alamin <=> Cobamide coenzyme. ATP + Cob(I)alamin <=> Triphosphate + Cobamide coenzyme (R01492, EC 2.5.1.17). Catalysed by cob(I)alamin adenosyltransferase: TL08_07370.
- Deoxycytidine <=> dCMP. dCMP + H2O <=> Deoxycytidine + Orthophosphate (R01664, EC 3.1.3.5). Catalysed by 5'-nucleotidase: TL08_25255; 5'/3'-nucleotidase: TL08_20345; 5'-nucleotidase / UDP-sugar diphosphatase: TL08_05145.
- Pyridoxal <=> Pyridoxine. Pyridoxine + NADP+ <=> Pyridoxal + NADPH + H+ (R01708, EC 1.1.1.65). Catalysed by pyridoxine 4-dehydrogenase: TL08_15225, TL08_25440.
- Pyridoxal <=> Pyridoxamine. Pyridoxamine + H2O + Oxygen <=> Pyridoxal + Ammonia + Hydrogen peroxide (R01710, EC 1.4.3.5). Catalysed by pyridoxamine 5'-phosphate oxidase: TL08_25135.
- Pyridoxal <=> Pyridoxine. Pyridoxine + Oxygen <=> Pyridoxal + Hydrogen peroxide (R01711, EC 1.4.3.5). Catalysed by pyridoxamine 5'-phosphate oxidase: TL08_25135.
- (R)-S-Lactoylglutathione <=> (R)-Lactate. (R)-S-Lactoylglutathione + H2O <=> Glutathione + (R)-Lactate (R01736, EC 3.1.2.6). Catalysed by hydroxyacylglutathione hydrolase: TL08_10540.
- O-Acetyl-L-homoserine <=> L-Homoserine. Acetyl-CoA + L-Homoserine <=> CoA + O-Acetyl-L-homoserine (R01776, EC 2.3.1.31). Catalysed by homoserine O-acetyltransferase/O-succinyltransferase: TL08_20170.
- O-Acetyl-L-homoserine <=> L-Homocysteine. O-Acetyl-L-homoserine + Thiosulfate + Thioredoxin + H+ <=> L-Homocysteine + Sulfite + Thioredoxin disulfide + Acetate (R02026). Catalysed by cystathionine gamma-synthase: TL08_03880; O-acetylhomoserine (thiol)-lyase: TL08_20175.
- Imidazole-4-acetaldehyde <=> Imidazole-4-acetate. Imidazole-4-acetaldehyde + NAD+ + H2O <=> Imidazole-4-acetate + NADH + H+ (R04065, EC 1.2.1.3). Catalysed by aldehyde dehydrogenase (NAD+): TL08_07930, TL08_24300.
- Mannitol <=> D-Mannitol 1-phosphate. D-Mannitol 1-phosphate + H2O <=> Mannitol + Orthophosphate (R02167, EC 3.1.3.22). Catalysed by mannitol-1-/sugar-/sorbitol-6-phosphatase: TL08_26605.
- Nicotinamide-beta-riboside <=> Nicotinamide. Nicotinamide-beta-riboside + Orthophosphate <=> Nicotinamide + alpha-D-Ribose 1-phosphate (R02294, EC 2.4.2.1). Catalysed by purine-nucleoside phosphorylase: TL08_24030.
- Nicotinamide-beta-riboside <=> Nicotinamide D-ribonucleotide. Nicotinamide D-ribonucleotide + H2O <=> Nicotinamide-beta-riboside + Orthophosphate (R02323, EC 3.1.3.5). Catalysed by 5'-nucleotidase: TL08_25255; 5'/3'-nucleotidase: TL08_20345; 5'-nucleotidase / UDP-sugar diphosphatase: TL08_05145.
- Nicotinamide D-ribonucleotide <=> NAD+. NAD+ + H2O <=> AMP + Nicotinamide D-ribonucleotide (R00103, EC 3.6.1.22). Catalysed by NAD+ diphosphatase: TL08_04870.
- Nicotinamide D-ribonucleotide <=> NAD+. ATP + Nicotinamide D-ribonucleotide <=> Diphosphate + NAD+ (R00137, EC 2.7.7.18). Catalysed by nicotinate-nucleotide adenylyltransferase: TL08_08225.
- Nicotinamide D-ribonucleotide <=> Nicotinate D-ribonucleotide. Nicotinamide D-ribonucleotide + H2O <=> Nicotinate D-ribonucleotide + Ammonia (R02322, EC 3.5.1.42). Catalysed by nicotinamide-nucleotide amidase: TL08_09380.
- L-Rhamnose <=> L-Rhamnulose (R02437, EC 5.3.1.14). Catalysed by L-rhamnose isomerase / sugar isomerase: TL08_20740.
- L-Rhamnulose <=> L-Rhamnulose 1-phosphate. ATP + L-Rhamnulose <=> ADP + L-Rhamnulose 1-phosphate (R03014, EC 2.7.1.5). Catalysed by rhamnulokinase: TL08_20725.
- Deoxycytidine <=> Deoxyuridine. Deoxycytidine + H2O <=> Deoxyuridine + Ammonia (R02485, EC 3.5.4.5). Catalysed by cytidine deaminase: TL08_24400.
- Deoxyuridine <=> dUMP. ATP + Deoxyuridine <=> ADP + dUMP (R02099, EC 2.7.1.21). Catalysed by thymidine kinase: TL08_13920.
- Deoxyuridine <=> dUMP. dUMP + H2O <=> Deoxyuridine + Orthophosphate (R02102, EC 3.1.3.5). Catalysed by 5'-nucleotidase: TL08_25255; 5'/3'-nucleotidase: TL08_20345; 5'-nucleotidase / UDP-sugar diphosphatase: TL08_05145.
- Deoxyuridine <=> Uracil. Deoxyuridine + Orthophosphate <=> Uracil + 2-Deoxy-D-ribose 1-phosphate (R02484, EC 2.4.2.3, 2.4.2.4, 2.4.2.1). Catalysed by uridine phosphorylase: TL08_12725; thymidine phosphorylase: TL08_24395; purine-nucleoside phosphorylase: TL08_24030.
- beta-D-Fructose 6-phosphate <=> alpha-D-Glucose 6-phosphate. alpha-D-Glucose 6-phosphate <=> beta-D-Fructose 6-phosphate (R02740, EC 5.3.1.9). Catalysed by glucose-6-phosphate isomerase: TL08_11690.
- 2-Deoxy-D-ribose 5-phosphate <=> D-Glyceraldehyde 3-phosphate. 2-Deoxy-D-ribose 5-phosphate <=> D-Glyceraldehyde 3-phosphate + Acetaldehyde (R01066, EC 4.1.2.4). Catalysed by deoxyribose-phosphate aldolase: TL08_24295.
- 2-Deoxy-D-ribose 5-phosphate <=> Deoxyribose. 2-Deoxy-D-ribose 5-phosphate + ADP <=> Deoxyribose + ATP (R02750, EC 2.7.1.15). Catalysed by ribokinase: TL08_26965.
- 3-Oxoacyl-[acyl-carrier protein] <=> (3R)-3-Hydroxyacyl-[acyl-carrier protein]. (3R)-3-Hydroxyacyl-[acyl-carrier protein] + NADP+ <=> 3-Oxoacyl-[acyl-carrier protein] + NADPH + H+ (R02767, EC 1.1.1.100). Catalysed by 3-oxoacyl-[acyl-carrier protein] reductase: TL08_05200, TL08_05675, TL08_10425, TL08_10485, TL08_12625, TL08_19415, TL08_19505, TL08_20990, TL08_26565.
- (3R)-3-Hydroxyacyl-[acyl-carrier protein] <=> trans-2,3-Dehydroacyl-[acyl-carrier protein]. (3R)-3-Hydroxyacyl-[acyl-carrier protein] <=> trans-2,3-Dehydroacyl-[acyl-carrier protein] + H2O (R10208, EC 4.2.1.59). Catalysed by 3-hydroxyacyl-[acyl-carrier-protein] dehydratase: TL08_05685.
- UDP-N-acetylmuramoyl-L-alanine <=> UDP-N-acetylmuramoyl-L-alanyl-D-glutamate. ATP + UDP-N-acetylmuramoyl-L-alanine + D-Glutamate <=> ADP + Orthophosphate + UDP-N-acetylmuramoyl-L-alanyl-D-glutamate (R02783, EC 6.3.2.9). Catalysed by UDP-N-acetylmuramoylalanine--D-glutamate ligase: TL08_09475.
- UDP-N-acetylmuramoyl-L-alanyl-gamma-D-glutamyl-L-lysine <=> UDPMurNAc(oyl-L-Ala-D-gamma-Glu-L-Lys-D-Ala-D-Ala). ATP + UDP-N-acetylmuramoyl-L-alanyl-gamma-D-glutamyl-L-lysine + D-Alanyl-D-alanine <=> ADP + Orthophosphate + UDPMurNAc(oyl-L-Ala-D-gamma-Glu-L-Lys-D-Ala-D-Ala) (R04573, EC 6.3.2.10). Catalysed by UDP-N-acetylmuramoyl-tripeptide--D-alanyl-D-alanine ligase: TL08_09465.
- UDPMurNAc(oyl-L-Ala-D-gamma-Glu-L-Lys-D-Ala-D-Ala) <=> MurAc(oyl-L-Ala-D-gamma-Glu-L-Lys-D-Ala-D-Ala)-diphospho-undecaprenol. UDPMurNAc(oyl-L-Ala-D-gamma-Glu-L-Lys-D-Ala-D-Ala) + di-trans,poly-cis-Undecaprenyl phosphate <=> UMP + MurAc(oyl-L-Ala-D-gamma-Glu-L-Lys-D-Ala-D-Ala)-diphospho-undecaprenol (R05629, EC 2.7.8.13). Catalysed by phospho-N-acetylmuramoyl-pentapeptide-transferase: TL08_09470.
- MurAc(oyl-L-Ala-D-gamma-Glu-L-Lys-D-Ala-D-Ala)-diphospho-undecaprenol <=> Undecaprenyl-diphospho-N-acetylmuramoyl-(N-acetylglucosamine)-L-alanyl-gamma-D-glutamyl-L-lysyl-D-alanyl-D-alanine. MurAc(oyl-L-Ala-D-gamma-Glu-L-Lys-D-Ala-D-Ala)-diphospho-undecaprenol + UDP-N-acetyl-alpha-D-glucosamine <=> Undecaprenyl-diphospho-N-acetylmuramoyl-(N-acetylglucosamine)-L-alanyl-gamma-D-glutamyl-L-lysyl-D-alanyl-D-alanine + UDP (R05662, EC 2.4.1.227). Catalysed by UDP-N-acetylglucosamine--N-acetylmuramyl-(pentapeptide) pyrophosphoryl-undecaprenol N-acetylglucosamine transferase: TL08_09485.
- XTP <=> Xanthosine 5'-phosphate. XTP + H2O <=> Xanthosine 5'-phosphate + Diphosphate (R02720, EC 3.6.1.66). Catalysed by XTP/dITP diphosphohydrolase: TL08_06540.
- Pantetheine <=> Pantetheine 4'-phosphate. ATP + Pantetheine <=> ADP + Pantetheine 4'-phosphate (R02971, EC 2.7.1.33). Catalysed by type I pantothenate kinase: TL08_27130; type III pantothenate kinase: TL08_01725.
- UDP-N-acetylmuramoyl-L-alanine <=> UDP-N-acetylmuramate. ATP + UDP-N-acetylmuramate + L-Alanine <=> ADP + Orthophosphate + UDP-N-acetylmuramoyl-L-alanine (R03193, EC 6.3.2.8). Catalysed by UDP-N-acetylmuramate--alanine ligase: TL08_09490.
- O-Acetyl-L-homoserine <=> L-Cystathionine. O-Acetyl-L-homoserine + L-Cysteine <=> L-Cystathionine + Acetate (R03217, EC 2.5.1.48). Catalysed by cystathionine gamma-synthase: TL08_03880.
- 4-Trimethylammoniobutanal <=> 4-Trimethylammoniobutanoate. 4-Trimethylammoniobutanal + NAD+ + H2O <=> 4-Trimethylammoniobutanoate + NADH + H+ (R03283, EC 1.2.1.3). Catalysed by aldehyde dehydrogenase (NAD+): TL08_07930, TL08_24300.
- 3'-AMP <=> Adenosine. 3'-AMP + H2O <=> Adenosine + Orthophosphate (R01562, EC 3.1.3.6). Catalysed by 5'/3'-nucleotidase: TL08_20345.
- 3'-UMP <=> Uridine. 3'-UMP + H2O <=> Uridine + Orthophosphate (R01877, EC 3.1.3.6). Catalysed by 5'/3'-nucleotidase: TL08_20345.
- Carbamate <=> Carbamoyl phosphate. ATP + Carbamate <=> ADP + Carbamoyl phosphate (R01395, EC 6.3.5.5). Catalysed by carbamoyl-phosphate synthase large subunit: TL08_11500; carbamoyl-phosphate synthase small subunit: TL08_11495.
- D-Allose 6-phosphate <=> D-Allulose 6-phosphate (R09030, EC 5.3.1.6). Catalysed by ribose 5-phosphate isomerase B: TL08_07950.
- L-Selenocysteine <=> L-Alanine + Hydrogen selenide. L-Selenocysteine + Reduced acceptor <=> Hydrogen selenide + L-Alanine + Acceptor (R03599, EC 4.4.1.16). Catalysed by cysteine desulfurase / selenocysteine lyase: TL08_11825.
- Selenophosphoric acid <=> L-Selenocysteinyl-tRNA(Sec). L-Seryl-tRNA(Sec) + Selenophosphoric acid <=> L-Selenocysteinyl-tRNA(Sec) + Orthophosphate (R08219, EC 2.9.1.1). Catalysed by L-seryl-tRNA(Ser) seleniumtransferase: TL08_16920.
- 2-Dehydro-3-deoxy-L-fuconate <=> L-Fuconate. L-Fuconate <=> 2-Dehydro-3-deoxy-L-fuconate + H2O (R03688, EC 4.2.1.68). Catalysed by L-fuconate dehydratase: TL08_09900.
- Phylloquinone <=> Phylloquinol. Phylloquinone + NADH + H+ <=> Phylloquinol + NAD+ (R03816, EC 1.6.5.2). Catalysed by NAD(P)H dehydrogenase (quinone): TL08_14250; NAD(P)H dehydrogenase (quinone): TL08_04510; NAD(P)H dehydrogenase (quinone): TL08_14080, TL08_17975, TL08_18400.
- Glutaminyl-tRNA <=> L-Glutamyl-tRNA(Gln). Glutaminyl-tRNA + L-Glutamate + Orthophosphate + ADP <=> L-Glutamyl-tRNA(Gln) + L-Glutamine + ATP + H2O (R03905, EC 6.3.5.7). Catalysed by aspartyl-tRNA(Asn)/glutamyl-tRNA(Gln) amidotransferase subunit A: TL08_10955, TL08_17000, TL08_22825; aspartyl-tRNA(Asn)/glutamyl-tRNA(Gln) amidotransferase subunit B: TL08_22805; aspartyl-tRNA(Asn)/glutamyl-tRNA(Gln) amidotransferase subunit C: TL08_22830.
- 3'-CMP <=> Cytidine. 3'-CMP + H2O <=> Cytidine + Orthophosphate (R02370, EC 3.1.3.6). Catalysed by 5'/3'-nucleotidase: TL08_20345.
- 3-Hydroxyisovaleryl-CoA <=> 3-Methylcrotonyl-CoA. 3-Hydroxyisovaleryl-CoA <=> 3-Methylcrotonyl-CoA + H2O (R04137, EC 4.2.1.17). Catalysed by enoyl-CoA hydratase: TL08_06610.
- Globoside <=> alpha-D-Galactosyl-(1->4)-beta-D-galactosyl-(1->4)-beta-D-glucosyl-(1<->1)-ceramide. alpha-D-Galactosyl-(1->4)-beta-D-galactosyl-(1->4)-beta-D-glucosyl-(1<->1)-ceramide + N-Acetyl-D-galactosamine <=> Globoside + H2O (R04184, EC 3.2.1.52). Catalysed by hexosaminidase: TL08_16755.
- alpha-D-Galactosyl-(1->4)-beta-D-galactosyl-(1->4)-beta-D-glucosyl-(1<->1)-ceramide <=> Lactosylceramide. alpha-D-Galactosyl-(1->4)-beta-D-galactosyl-(1->4)-beta-D-glucosyl-(1<->1)-ceramide + H2O <=> D-Galactose + Lactosylceramide (R03618, EC 3.2.1.22). Catalysed by alpha-galactosidase: TL08_15295.
- (2S,3S)-3-Hydroxy-2-methylbutanoyl-CoA <=> 2-Methylbut-2-enoyl-CoA. (2S,3S)-3-Hydroxy-2-methylbutanoyl-CoA <=> 2-Methylbut-2-enoyl-CoA + H2O (R04204, EC 4.2.1.17). Catalysed by enoyl-CoA hydratase: TL08_06610.
- 2-Methylbut-2-enoyl-CoA <=> (S)-2-Methylbutanoyl-CoA. (S)-2-Methylbutanoyl-CoA + Acceptor <=> 2-Methylbut-2-enoyl-CoA + Reduced acceptor (R03172, EC 1.3.8.5, 1.3.8.7). Catalysed by acyl-CoA dehydrogenase: TL08_01810, TL08_12545; short-chain 2-methylacyl-CoA dehydrogenase: TL08_22915.
- 4-Hydroxyphenylethanol <=> 4-Hydroxyphenylacetaldehyde. 4-Hydroxyphenylethanol + NAD+ <=> 4-Hydroxyphenylacetaldehyde + NADH + H+ (R04304, EC 1.1.1.90). Catalysed by aryl-alcohol dehydrogenase: TL08_14515.
- N-Acetyl-D-galactosaminyl-(N-acetylneuraminyl)-D-galactosyl-D-glucosylceramide <=> GM3. N-Acetyl-D-galactosaminyl-(N-acetylneuraminyl)-D-galactosyl-D-glucosylceramide + H2O <=> GM3 + N-Acetyl-D-galactosamine (R04586, EC 3.2.1.52). Catalysed by hexosaminidase: TL08_16755.
- GM3 <=> Lactosylceramide. Lactosylceramide + N-Acetylneuraminate <=> GM3 + H2O (R03491, EC 3.2.1.18). Catalysed by sialidase-1: TL08_11945, TL08_17150.
- Phenylpropanoate <=> cis-3-(Carboxy-ethyl)-3,5-cyclo-hexadiene-1,2-diol. Phenylpropanoate + Oxygen + NADH + H+ <=> cis-3-(Carboxy-ethyl)-3,5-cyclo-hexadiene-1,2-diol + NAD+ (R06782, EC 1.14.12.19). Catalysed by 3-phenylpropionate/trans-cinnamate dioxygenase ferredoxin component: TL08_06770, TL08_11815.
- 5-Hydroxyindoleacetaldehyde <=> 5-Hydroxyindoleacetate. 5-Hydroxyindoleacetaldehyde + NAD+ + H2O <=> 5-Hydroxyindoleacetate + H+ + NADH (R04903, EC 1.2.1.3). Catalysed by aldehyde dehydrogenase (NAD+): TL08_07930, TL08_24300.
- Se-Methyl-L-selenocysteine <=> Methaneselenol. Se-Methyl-L-selenocysteine + H2O <=> Pyruvate + Ammonia + Methaneselenol (R09366, EC 4.4.1.1). Catalysed by cystathionine gamma-lyase: TL08_22610.
- L-Selenocysteine <=> L-Selenocystathionine. O-Phosphorylhomoserine + L-Selenocysteine <=> L-Selenocystathionine + Orthophosphate (R04944, EC 2.5.1.48). Catalysed by cystathionine gamma-synthase: TL08_03880.
- Selenohomocysteine <=> L-Selenomethionine. Selenohomocysteine + 5-Methyltetrahydropteroyltri-L-glutamate <=> L-Selenomethionine + Tetrahydropteroyltri-L-glutamate (R09365, EC 2.1.1.13, 2.1.1.14). Catalysed by 5-methyltetrahydrofolate--homocysteine methyltransferase: TL08_13210; 5-methyltetrahydropteroyltriglutamate--homocysteine methyltransferase: TL08_10690.
- L-Selenomethionine <=> Methaneselenol. L-Selenomethionine + H2O <=> Methaneselenol + Ammonia + 2-Oxobutanoate (R04770, EC 4.4.1.1). Catalysed by cystathionine gamma-lyase: TL08_22610.
- L-Selenomethionine <=> Selenomethionyl-tRNA(Met). ATP + L-Selenomethionine + tRNA(Met) <=> AMP + Diphosphate + Selenomethionyl-tRNA(Met) (R04773, EC 6.1.1.10). Catalysed by methionyl-tRNA synthetase: TL08_03530.
- L-Selenocysteine <=> L-Selenocystathionine. O-Succinyl-L-homoserine + L-Selenocysteine <=> L-Selenocystathionine + Succinate (R04946, EC 2.5.1.48). Catalysed by cystathionine gamma-synthase: TL08_03880.
- GA2 <=> Lactosylceramide. GA2 + H2O <=> Lactosylceramide + N-Acetyl-D-galactosamine (R03492, EC 3.2.1.52). Catalysed by hexosaminidase: TL08_16755.
- Guanosine 3'-phosphate <=> Guanosine. Guanosine 3'-phosphate + H2O <=> Guanosine + Orthophosphate (R02148, EC 3.1.3.6). Catalysed by 5'/3'-nucleotidase: TL08_20345.
- trans-3-Chloroacrylic acid <=> trans-3-Chloroallyl aldehyde. trans-3-Chloroallyl aldehyde + H2O <=> trans-3-Chloroacrylic acid + 2 H+ (R05237, EC 1.2.1.3). Catalysed by aldehyde dehydrogenase (NAD+): TL08_07930, TL08_24300.
- cis-3-Chloroacrylic acid <=> cis-3-Chloroallyl aldehyde. cis-3-Chloroallyl aldehyde + H2O <=> cis-3-Chloroacrylic acid + 2 H+ (R05238, EC 1.2.1.3). Catalysed by aldehyde dehydrogenase (NAD+): TL08_07930, TL08_24300.
- Chloroacetic acid <=> Chloroacetaldehyde. Chloroacetaldehyde + NAD+ + H2O <=> Chloroacetic acid + NADH + H+ (R05286, EC 1.2.1.3). Catalysed by aldehyde dehydrogenase (NAD+): TL08_07930, TL08_24300.
- Chloroacetic acid <=> Glycolate. Chloroacetic acid + H2O <=> Glycolate + Hydrochloric acid (R05287, EC 3.8.1.3). Catalysed by haloacetate dehalogenase: TL08_15075.
- Adipate semialdehyde <=> Adipate. Adipate semialdehyde + NADP+ + H2O <=> Adipate + NADPH + H+ (R05099, EC 1.2.1.4). Catalysed by NADP-dependent aldehyde dehydrogenase: TL08_12515.
- 2-Chloromaleylacetate <=> 2-Maleylacetate. 2-Chloromaleylacetate + NADH <=> 2-Maleylacetate + NAD+ + Cl- (R05355, EC 1.3.1.32). Catalysed by maleylacetate reductase: TL08_13750.
- 4-Chlorophenol <=> 4-Chlorocatechol. 4-Chlorophenol + Oxygen + NADPH + H+ <=> 4-Chlorocatechol + NADP+ + H2O (R05441, EC 1.14.13.20). Catalysed by 2,4-dichlorophenol 6-monooxygenase: TL08_18505.
- D-Galactarate <=> 5-Dehydro-4-deoxy-D-glucarate. D-Galactarate <=> 5-Dehydro-4-deoxy-D-glucarate + H2O (R05608, EC 4.2.1.42). Catalysed by L-talarate/galactarate dehydratase: TL08_16165.
- L-Allothreonine <=> Glycine. L-Allothreonine <=> Glycine + Acetaldehyde (R06171, EC 4.1.2.48). Catalysed by threonine aldolase: TL08_26125.
- (R,R)-Tartaric acid <=> 2-Hydroxy-3-oxosuccinate. (R,R)-Tartaric acid + NAD+ <=> 2-Hydroxy-3-oxosuccinate + NADH + H+ (R06180, EC 1.1.1.93). Catalysed by tartrate dehydrogenase/decarboxylase / D-malate dehydrogenase: TL08_17810.
- Linamarin <=> Acetone cyanohydrin. Linamarin + H2O <=> Acetone cyanohydrin + beta-D-Glucose (R10040, EC 3.2.1.21). Catalysed by beta-glucosidase: TL08_07580, TL08_18435; beta-glucosidase: TL08_07050, TL08_11125, TL08_17660.
- (S)-2-Aminobutanoate <=> 2-Oxobutanoate. (S)-2-Aminobutanoate + 2-Oxoglutarate <=> 2-Oxobutanoate + L-Glutamate (R10991, EC 2.6.1.42). Catalysed by branched-chain amino acid aminotransferase: TL08_16305, TL08_21840.
- (S)-2-Aminobutanoate <=> gamma-L-Glutamyl-L-2-aminobutyrate. ATP + L-Glutamate + (S)-2-Aminobutanoate <=> ADP + Orthophosphate + gamma-L-Glutamyl-L-2-aminobutyrate (R10993, EC 6.3.2.2). Catalysed by glutamate---cysteine ligase: TL08_10800, TL08_20290.
- Daidzin <=> Daidzein. Daidzin + H2O <=> Daidzein + beta-D-Glucose (R13051, EC 3.2.1.21). Catalysed by beta-glucosidase: TL08_07580, TL08_18435; beta-glucosidase: TL08_07050, TL08_11125, TL08_17660.
- 2-Aminoethylphosphonate <=> Phosphonoacetaldehyde. 2-Aminoethylphosphonate + Oxygen + H2O <=> Phosphonoacetaldehyde + Ammonia + Hydrogen peroxide (R13389, EC 1.5.3.27). Catalysed by 2-(methylaminoethyl)phosphonate oxidase: TL08_06235.
- Acyl-[acyl-carrier protein] + Malonyl-[acyl-carrier protein] <=> 3-Oxoacyl-[acyl-carrier protein] + CO2 + Acyl-carrier protein (R02768, EC 2.3.1.179). Catalysed by 3-oxoacyl-[acyl-carrier-protein] synthase II: TL08_05045, TL08_05695, TL08_06715, TL08_22225, TL08_24085.

Other genes on the map:
- TL08_03715: fatty-acid desaturase [K00507; EC 1.14.19.1]
- TL08_07305: F0F1-type ATP synthase, alpha subunit [K02108]
- TL08_07315: ATP synthase F0 subcomplex B subunit [K02109]
- TL08_07310: ATP synthase, F0 subunit c [K02110]
- TL08_07325: ATP synthase F1 subcomplex alpha subunit [K02111; EC 7.1.2.2, 7.2.2.1]
- TL08_07335: ATP synthase, F1 beta subunit [K02112; EC 7.1.2.2, 7.2.2.1]
- TL08_07320: ATP synthase F1 subcomplex delta subunit [K02113]
- TL08_07360: ATP synthase, F1 epsilon subunit [K02114]
- TL08_07330: ATP synthase, F1 gamma subunit [K02115]
- TL08_06425: cytochrome c oxidase, subunit I [K02274; EC 7.1.1.9]
- TL08_21785: cytochrome c oxidase, subunit II [K02275; EC 7.1.1.9]
- TL08_21760: heme/copper-type cytochrome/quinol oxidase, subunit 3 [K02276; EC 7.1.1.9]
- TL08_09455: cell division protein FtsI/penicillin-binding protein 2 [K03587; EC 3.4.16.4]
- TL08_03620: NADH dehydrogenase, FAD-containing subunit [K03885; EC 1.6.5.9]
- TL08_03820: NADH dehydrogenase, FAD-containing subunit [K03885; EC 1.6.5.9]
- TL08_09695: NADH dehydrogenase, FAD-containing subunit [K03885; EC 1.6.5.9]
- TL08_21755: cytochrome c, mono- and diheme variants family [K03889; EC 7.1.1.8]
- TL08_21750: Rieske Fe-S protein [K03890; EC 7.1.1.8]
- TL08_21745: menaquinol-cytochrome c reductase cytochrome b subunit precursor [K03891; EC 7.1.1.8]
- TL08_00130: cell division protein FtsI/penicillin-binding protein 2 [K05364]
- TL08_24445: D-alanyl-D-alanine carboxypeptidase [K07258; EC 3.4.16.4]
- TL08_01645: D-alanyl-D-alanine carboxypeptidase, serine-type, PBP4 family [K07259; EC 3.4.16.4, 3.4.21.-]
- TL08_13735: D-alanyl-D-alanine carboxypeptidase, serine-type, PBP4 family [K07259; EC 3.4.16.4, 3.4.21.-]
- TL08_03395: D-alanyl-D-alanine carboxypeptidase [K07260; EC 3.4.17.14]
- TL08_13000: PKD domain protein,CBM6-containing protein [K08738]
- TL08_17410: glucose/sorbosone dehydrogenase [K08738]
- TL08_07685: conserved protein of DIM6/NTAB family [K21297; EC 1.5.1.36]
- TL08_17390: theronine dehydrogenase-like Zn-dependent dehydrogenase [K22969; EC 1.1.1.47]
- TL08_21780: Cytochrome c oxidase subunit IV [K27109; EC 7.1.1.9]

Modules complete in this genome:
- Valine/isoleucine biosynthesis, pyruvate => valine / 2-oxobutanoate => isoleucine (M00019)
- Serine biosynthesis, glycerate-3P => serine (M00020)
- GABA (gamma-Aminobutyrate) shunt (M00027)
- C10-C20 isoprenoid biosynthesis, bacteria (M00364)
- C10-C20 isoprenoid biosynthesis, archaea (M00365)
- Histidine biosynthesis, PRPP => histidine (M00026)
- Ornithine biosynthesis, glutamate => ornithine (M00028)
- Methionine degradation (M00035)
- De novo purine biosynthesis, PRPP + glutamine => IMP (M00048)
- Adenine ribonucleotide biosynthesis, IMP => ADP,ATP (M00049)
- Guanine ribonucleotide biosynthesis, IMP => GDP,GTP (M00050)
- Pyrimidine ribonucleotide biosynthesis, UMP => UDP/UTP,CDP/CTP (M00052)
- Ectoine biosynthesis, aspartate => ectoine (M00033)
- Deoxyribonucleotide biosynthesis, ADP/GDP/CDP/UDP => dATP/dGTP/dCTP/dUTP (M00053)
- beta-Oxidation, acyl-CoA synthesis (M00086)
- Cysteine biosynthesis, homocysteine + serine => cysteine (M00338)
- NADH:quinone oxidoreductase, prokaryotes (M00144)
- Succinate dehydrogenase, prokaryotes (M00149)
- Citrate cycle, first carbon oxidation, oxaloacetate => 2-oxoglutarate (M00010)
- Citrate cycle, second carbon oxidation, 2-oxoglutarate => oxaloacetate (M00011)
- Glyoxylate cycle (M00012)
- Glycolysis, core module involving three-carbon compounds (M00002)
- Gluconeogenesis, oxaloacetate => fructose-6P (M00003)
- Pentose phosphate pathway (Pentose phosphate cycle) (M00004)
- PRPP biosynthesis, ribose-5P => PRPP (M00005)
- Pentose phosphate pathway, oxidative phase, glucose-6P => ribulose-5P (M00006)
- Glycolysis (Embden-Meyerhof pathway), glucose => pyruvate (M00001)
- NAD biosynthesis, aspartate => quinolinate => NAD (M00115)
- Pentose phosphate pathway, non-oxidative phase, fructose-6P => ribose-5P (M00007)
- Entner-Doudoroff pathway, glucose-6P => glyceraldehyde-3P + pyruvate (M00008)
- Citrate cycle (TCA cycle, Krebs cycle) (M00009)
- Proline biosynthesis, glutamate => proline (M00015)
- Lysine biosynthesis, succinyl-DAP pathway, aspartate => lysine (M00016)
- Threonine biosynthesis, aspartate => homoserine => threonine (M00018)
- Coenzyme A biosynthesis, pantothenate => CoA (M00120)
- Cobalamin biosynthesis, cobyrinate a,c-diamide => cobalamin (M00122)
- Biotin biosynthesis, pimeloyl-ACP/CoA => biotin (M00123)
- C5 isoprenoid biosynthesis, non-mevalonate pathway (M00096)
- Lycopene biosynthesis, geranylgeranyl-PP => lycopene (M00097)
- Cytochrome bc1 complex respiratory unit (M00151)
- Cytochrome c oxidase, prokaryotes (M00155)
- Glycine cleavage system (M00621)
- Galactose degradation, Leloir pathway, galactose => alpha-D-glucose-1P (M00632)
- UDP-Gal biosynthesis, Gal => UDP-Gal (M00554)
- Isoleucine biosynthesis, threonine => 2-oxobutanoate => isoleucine (M00570)
- F-type ATPase, prokaryotes and chloroplasts (M00157)
- Leucine biosynthesis, 2-oxoisovalerate => 2-oxoisocaproate (M00432)
- Pyruvate oxidation, pyruvate => acetyl-CoA (M00307)
- Arginine biosynthesis, ornithine => arginine (M00844)
- Siroheme biosynthesis, glutamyl-tRNA => siroheme (M00846)
- dTDP-L-Rha biosynthesis, Glc-1P => dTDP-L-Rha (M00793)
- Glycogen biosynthesis, glucose-1P => glycogen/starch (M00854)
- Lipoic acid biosynthesis, plants and bacteria, octanoyl-ACP => dihydrolipoyl-E2/H (M00881)
- Pyrimidine deoxyribonucleotide biosynthesis, UDP => dTTP (M00938)
- Proline degradation, proline => glutamate (M00970)
- Proline metabolism (M00972)
- Heme biosynthesis, bacteria, glutamyl-tRNA => coproporphyrin III => heme (M00926)
- UDP-GlcNAc biosynthesis, prokaryotes, Fru-6P => UDP-GlcNAc (M00909)
- Pyridoxal phosphate biosynthesis, R5P + glyceraldehyde-3P + glutamine => pyridoxal-P (M00916)
- UDP-MurNAc biosynthesis, Fru-6P => UDP-MurNAc (M00995)
- Ornithine-ammonia cycle (M00978)
- Galactofuranan biosynthesis, decaprenyl phosphate + UDP-GlcNAc (+ dTDP-Rha/UDP-Galf) => GL-5 (M00888)
- UDP-Galf biosynthesis, UDP-Glc => UDP-Galf (M01004)
